A KEGG organism pathway
Organism: Staphylococcus aureus subsp. aureus MRSA252 (MRSA) (Prokaryotes > Bacteria > Bacilli > Staphylococcus)
Derived from the reference map by orthology, which does not show that the pathway is active here.

Reactions
* Anthraniloyl-CoA => 2-Methylquinolin-4-ol. Anthraniloyl-CoA + 2 Malonyl-CoA <=> 2-Methylquinolin-4-ol + 3 CO2 + 3 CoA (R12049, EC 2.3.1.-). Catalysed by acyl carrier protein: acpP (SAR1208).
* O-Phospho-L-serine => N-[(2S)-2-Amino-2-carboxyethyl]-L-glutamate. O-Phospho-L-serine + L-Glutamate <=> N-[(2S)-2-Amino-2-carboxyethyl]-L-glutamate + Orthophosphate (R11705, EC 2.5.1.140). Catalysed by N-(2-amino-2-carboxyethyl)-L-glutamate synthase: SAR0119.
* N-[(2S)-2-Amino-2-carboxyethyl]-L-glutamate => L-2,3-Diaminopropanoate. N-[(2S)-2-Amino-2-carboxyethyl]-L-glutamate + NAD+ + H2O <=> 2-Oxoglutarate + L-2,3-Diaminopropanoate + NADH + H+ (R11655, EC 1.5.1.51). Catalysed by N-[(2S)-2-amino-2-carboxyethyl]-L-glutamate dehydrogenase: SAR0120.

Compounds on the reference map, across all species
ATP; Pyruvate; Acetyl-CoA; L-Glutamate; 2-Oxoglutarate; Oxaloacetate; L-Aspartate; FMN; L-Arginine; L-Serine; Phosphoenolpyruvate; L-Ornithine; L-Tyrosine; Malonyl-CoA; D-Fructose 6-phosphate; Nitrite; D-Glucose 6-phosphate; Anthranilate; Isopentenyl diphosphate; 3-Phospho-D-glycerate; Chorismate; Prephenate; D-Erythrose 4-phosphate; Geranylgeranyl diphosphate; L-Aspartate 4-semialdehyde; trans,trans-Farnesyl diphosphate; O-Acetyl-L-serine; O-Phospho-L-serine; 3-(4-Hydroxyphenyl)pyruvate; Puromycin; Pentalenene; Anthraniloyl-CoA; 3-Phosphonopyruvate; Phosphonoacetaldehyde; L-2,3-Diaminopropanoate; N(omega)-Hydroxyarginine; 2-Hydroxyethylphosphonate; (S)-2-Hydroxypropylphosphonate; Fosfomycin; 3'-Keto-3'-deoxy-ATP; 3'-Keto-3'-deoxy-AMP; 3'-Amino-3'-deoxy-AMP; N6,N6,O-Tridemethylpuromycin-5'-phosphate; N-Acetyl-N6,N6,O-tridemethylpuromycin-5'-phosphate; N-Acetyl-N6,O-didemethylpuromycin-5'-phosphate; N-Acetyl-O-demethylpuromycin-5'-phosphate; N-Acetyl-O-demethylpuromycin; N-Acetylpuromycin; Hydroxyurea; Cycloserine; Fumagillin; Aurachin D; 3-Amino-4-hydroxybenzoate; Kanosamine; Kanosamine 6-phosphate; Terpentetriene; Terpentedienyl diphosphate; Pentalen-13-al; Pentalenolactone F; Pentalenolactone D; 1-Deoxy-11-oxopentalenate; Neopentalenolactone D; 1-Deoxy-11beta-hydroxypentalenate; 1-Deoxypentalenate; Pentalenate; Pentalenolactone; O-Ureido-L-serine; O-Ureido-D-serine; 3-Dehydro-D-glucose 6-phosphate; L-Dihydroanticapsin; L-Anticapsin; Bacilysin; 3-[(4R)-4-Hydroxycyclohexa-1,5-dien-1-yl]-2-oxopropanoate; N3-Fumaroyl-L-2,3-diaminopropanoate; Dapdiamide A; Dapdiamide B; Dapdiamide C; 3-{[(2E)-4-Amino-4-oxobut-2-enoyl]amino}-L-alanine; 3-[(1E,4R)-4-Hydroxycyclohex-2-en-1-ylidene]-2-oxopropanoate; (3E)-3-[(1R,5R,6S)-5-Hydroxy-7-oxabicyclo[4.1.0]heptan-2-ylidene]-2-oxopropanoate; 3-[(1R,2S,5R,6S)-5-Hydroxy-7-oxabicyclo[4.1.0]heptan-2-yl]-2-oxopropanoate; Terpentecin; Aurachin B; 4-Hydroxy-2-methyl-3-oxo-4-[(2E,6E)-farnesyl]-3,4-dihydroquinoline 1-oxide; Aurachin C; N-[(2S)-2-Amino-2-carboxyethyl]-L-glutamate; 8-Amino-8-demethylriboflavin; Roseoflavin; 8-Demethyl-8-(methylamino)riboflavin; 8-Demethyl-8-formylriboflavin 5'-phosphate; 8-Carboxy-8-demethylriboflavin 5'-phosphate; 8-Amino-8-demethylriboflavin 5'-phosphate; 2-Methylquinolin-4-ol; Aurachin B epoxide; Aurachin A; Cytidine 5'-{[hydroxy(2-hydroxyethyl)phosphonoyl]phosphate}; Cytidine 5'-({hydroxy[(S)-2-hydroxypropyl]phosphonoyl}phosphate); (2S)-2-Nitrobutanedioate; Cremeomycin; 3-Amino-2-hydroxy-4-methoxybenzoate; 3-Amino-2,4-dihydroxybenzoate; (+)-exo-beta-Bergamotene; Fumagillol; 5-Dehydrofumagillol; 5-Dehydro-6-demethoxyfumagillol; 5-Dehydro-6-demethoxy-6-hydroxyfumagillol; Prefumagillin; Dodecapentaenoyl-[acyl-carrier protein]

Name of this pathway: Biosynthesis of various antibiotics - Staphylococcus aureus subsp. aureus MRSA252 (MRSA)
KEGG pathway sar00998
Class: Metabolism > Biosynthesis of other secondary metabolites

Drugs
* Puromycin (USAN)

Related pathways
* Glycolysis / Gluconeogenesis; Citrate cycle (TCA cycle); Pentose phosphate pathway; Arginine biosynthesis; Alanine, aspartate and glutamate metabolism; Glycine, serine and threonine metabolism; Phenylalanine, tyrosine and tryptophan biosynthesis; Terpenoid backbone biosynthesis
